Lactobacillus acidipiscis strain JCM 10692 (Tjmoutinho/Lactobacillus): Reactions with no subsystem (part 2 of 2)
Organism: Ligilactobacillus acidipiscis
258 reactions and 207 genes.

125. 4-methyl-3-hydroxy-hexanoyl-ACP hydro-lyase, EC 4.2.1.0
   4-methyl-3-hydroxy-hexanoyl-ACP -> H2O + 4-methyl-trans-hex-2-enoyl-ACP  (cytosol)

126. 4-methyl-trans-hex-2-enoyl-ACP:NAD+ oxidoreductase (A-specific), EC 1.3.1.0
   NADH + H+ + 4-methyl-trans-hex-2-enoyl-ACP -> NAD + 4-methyl-hexanoyl-ACP  (cytosol)
   Genes: 89059_._4_._peg_._2897

127. 4-methyl-hexanoyl-ACP:malonyl-[acyl-carrier-protein] C-acyltransferase (decarboxylating), EC 2.3.1.0
   Malonyl-acyl-carrierprotein- + 4-methyl-hexanoyl-ACP -> CO2 + ACP + 6-methyl-3-oxo-octanoyl-ACP  (cytosol)
   Genes: (89059_._4_._peg_._2276 or 89059_._4_._peg_._2886) and 89059_._4_._peg_._2891

128. 6-methyl-3-oxo-octanoyl-ACP:NADP+ oxidoreductase, EC 1.1.1.0
   NADPH + H+ + 6-methyl-3-oxo-octanoyl-ACP -> NADP + 6-methyl-3-hydroxy-octanoyl-ACP  (cytosol)

129. 6-methyl-3-hydroxy-octanoyl-ACP hydro-lyase, EC 4.2.1.0
   6-methyl-3-hydroxy-octanoyl-ACP -> H2O + 6-methyl-trans-oct-2-enoyl-ACP  (cytosol)

130. 6-methyl-trans-oct-2-enoyl-ACP:NAD+ oxidoreductase (A-specific), EC 1.3.1.0
   NADH + H+ + 6-methyl-trans-oct-2-enoyl-ACP -> NAD + 6-methyl-octanoyl-ACP  (cytosol)
   Genes: 89059_._4_._peg_._2897

131. 6-methyl-octanoyl-ACP:malonyl-[acyl-carrier-protein] C-acyltransferase (decarboxylating), EC 2.3.1.0
   Malonyl-acyl-carrierprotein- + 6-methyl-octanoyl-ACP -> CO2 + ACP + 8-methyl-3-oxo-decanoyl-ACP  (cytosol)
   Genes: (89059_._4_._peg_._2276 or 89059_._4_._peg_._2886) and 89059_._4_._peg_._2891

132. 8-methyl-3-oxo-decanoyl-ACP:NADP+ oxidoreductase, EC 1.1.1.0
   NADPH + H+ + 8-methyl-3-oxo-decanoyl-ACP -> NADP + 8-methyl-3-hydroxy-decanoyl-ACP  (cytosol)

133. 8-methyl-3-hydroxy-decanoyl-ACP hydro-lyase, EC 4.2.1.0
   8-methyl-3-hydroxy-decanoyl-ACP -> H2O + 8-methyl-trans-dec-2-enoyl-ACP  (cytosol)

134. 8-methyl-trans-dec-2-enoyl-ACP:NAD+ oxidoreductase (A-specific), EC 1.3.1.0
   NADH + H+ + 8-methyl-trans-dec-2-enoyl-ACP -> NAD + 8-methyl-decanoyl-ACP  (cytosol)
   Genes: 89059_._4_._peg_._2897

135. 8-methyl-decanoyl-ACP:malonyl-[acyl-carrier-protein] C-acyltransferase (decarboxylating), EC 2.3.1.0
   Malonyl-acyl-carrierprotein- + 8-methyl-decanoyl-ACP -> CO2 + ACP + 10-methyl-3-oxo-dodecanoyl-ACP  (cytosol)
   Genes: (89059_._4_._peg_._2276 or 89059_._4_._peg_._2886) and 89059_._4_._peg_._2891

136. 10-methyl-3-oxo-dodecanoyl-ACP:NADP+ oxidoreductase, EC 1.1.1.0
   NADPH + H+ + 10-methyl-3-oxo-dodecanoyl-ACP -> NADP + 10-methyl-3-hydroxy-dodecanoyl-ACP  (cytosol)

137. 10-methyl-3-hydroxy-dodecanoyl-ACP hydro-lyase, EC 4.2.1.0
   10-methyl-3-hydroxy-dodecanoyl-ACP -> H2O + 10-methyl-trans-dodec-2-enoyl-ACP  (cytosol)

138. 10-methyl-trans-dodec-2-enoyl-ACP:NAD+ oxidoreductase (A-specific), EC 1.3.1.0
   NADH + H+ + 10-methyl-trans-dodec-2-enoyl-ACP -> NAD + 10-methyl-dodecanoyl-ACP  (cytosol)
   Genes: 89059_._4_._peg_._2897

139. 10-methyl-dodecanoyl-ACP:malonyl-[acyl-carrier-protein] C-acyltransferase (decarboxylating), EC 2.3.1.0
   Malonyl-acyl-carrierprotein- + 10-methyl-dodecanoyl-ACP -> CO2 + ACP + 12-methyl-3-oxo-tetra-decanoyl-ACP  (cytosol)
   Genes: (89059_._4_._peg_._2276 or 89059_._4_._peg_._2886) and 89059_._4_._peg_._2891

140. 12-methyl-3-oxo-tetra-decanoyl-ACP:NADP+ oxidoreductase, EC 1.1.1.0
   NADPH + H+ + 12-methyl-3-oxo-tetra-decanoyl-ACP -> NADP + 12-methyl-3-hydroxy-tetra-decanoyl-ACP  (cytosol)

141. 12-methyl-3-hydroxy-tetra-decanoyl-ACP hydro-lyase, EC 4.2.1.0
   12-methyl-3-hydroxy-tetra-decanoyl-ACP -> H2O + 12-methyl-trans-tetra-dec-2-enoyl-ACP  (cytosol)

142. 12-methyl-trans-tetra-dec-2-enoyl-ACP:NAD+ oxidoreductase (A-specific), EC 1.3.1.0
   NADH + H+ + 12-methyl-trans-tetra-dec-2-enoyl-ACP -> NAD + 12-methyl-tetra-decanoyl-ACP  (cytosol)
   Genes: 89059_._4_._peg_._2897

143. 12-methyl-tetra-decanoyl-ACP:malonyl-[acyl-carrier-protein] C-acyltransferase (decarboxylating), EC 2.3.1.0
   Malonyl-acyl-carrierprotein- + 12-methyl-tetra-decanoyl-ACP -> CO2 + ACP + 14-methyl-3-oxo-hexa-decanoyl-ACP  (cytosol)
   Genes: (89059_._4_._peg_._2276 or 89059_._4_._peg_._2886) and 89059_._4_._peg_._2891

144. 14-methyl-3-oxo-hexa-decanoyl-ACP:NADP+ oxidoreductase, EC 1.1.1.0
   NADPH + H+ + 14-methyl-3-oxo-hexa-decanoyl-ACP -> NADP + 14-methyl-3-hydroxy-hexa-decanoyl-ACP  (cytosol)

145. 14-methyl-3-hydroxy-hexa-decanoyl-ACP hydro-lyase, EC 4.2.1.0
   14-methyl-3-hydroxy-hexa-decanoyl-ACP -> H2O + 14-methyl-trans-hexa-dec-2-enoyl-ACP  (cytosol)

146. 14-methyl-trans-hexa-dec-2-enoyl-ACP:NAD+ oxidoreductase (A-specific), EC 1.3.1.0
   NADH + H+ + 14-methyl-trans-hexa-dec-2-enoyl-ACP -> NAD + 14-methyl-hexa-decanoyl-ACP  (cytosol)
   Genes: 89059_._4_._peg_._2897

147. DNA replication
   -> DNA replication  (cytosol)
   Genes: (89059_._4_._peg_._2289 or 89059_._4_._peg_._264) and 89059_._4_._peg_._1199 and 89059_._4_._peg_._1200 and 89059_._4_._peg_._1300 and 89059_._4_._peg_._1518 and 89059_._4_._peg_._1524 and 89059_._4_._peg_._1942 and 89059_._4_._peg_._2187 and 89059_._4_._peg_._2202 and 89059_._4_._peg_._2465 and 89059_._4_._peg_._2466 and 89059_._4_._peg_._2469 and 89059_._4_._peg_._2470 and 89059_._4_._peg_._2472 and 89059_._4_._peg_._498 and 89059_._4_._peg_._795 and 89059_._4_._peg_._796 and 89059_._4_._peg_._802 and 89059_._4_._peg_._822

148. O-Succinylbenzoyl-CoA 1,4-dihydroxy-2-naphthoate-lyase, EC 4.1.3.36
   Succinylbenzoyl-CoA <-> CoA + 1-4-Dihydroxy-2-naphthoate  (cytosol)
   Genes: 89059_._4_._peg_._966

149. ATP:D-ribose-5-phosphate 1-phosphotransferase, EC 2.7.1.18
   ATP + H+ + ribose-5-phosphate <-> ADP + Ribose 1,5-bisphosphate  (cytosol)
   Genes: 89059_._4_._peg_._1558

150. isohexadecanoyl-phosphatidate cytidylyltransferase, EC 2.7.7.41
   CTP + 1,2-diisohexadecanoyl-sn-glycerol 3-phosphate <-> PPi + H+ + CDP-1,2-diisohexadecanoylglycerol  (cytosol)
   Genes: 89059_._4_._peg_._2214

151. rxn03463, EC 2.4.99.8
   CMP-N-acetylneuraminate + GT1a <-> CMP + H+ + GQ1  (cytosol)
   Genes: 89059_._4_._peg_._2327

152. Lactose galactohydrolase, EC 3.2.1.108, 3.2.1.23
   H2O + LACT <-> D-Glucose + Galactose  (cytosol)
   Genes: 89059_._4_._peg_._2477 or 89059_._4_._peg_._2477

153. Maltodextrin glucosidase (maltopentaose)
   H2O + Maltopentaose <-> D-Glucose + Maltotetraose  (cytosol)
   Genes: 89059_._4_._peg_._1021 or 89059_._4_._peg_._1038 or 89059_._4_._peg_._106 or 89059_._4_._peg_._1471 or 89059_._4_._peg_._2865 or 89059_._4_._peg_._2866 or 89059_._4_._peg_._832

154. Maltodextrin glucosidase (maltohexaose)
   H2O + Maltohexaose <-> D-Glucose + Maltopentaose  (cytosol)
   Genes: 89059_._4_._peg_._1021 or 89059_._4_._peg_._1038 or 89059_._4_._peg_._106 or 89059_._4_._peg_._1471 or 89059_._4_._peg_._2865 or 89059_._4_._peg_._2866 or 89059_._4_._peg_._832

155. Maltodextrin glucosidase (maltotetraose)
   H2O + Maltotetraose <-> D-Glucose + Amylotriose  (cytosol)
   Genes: 89059_._4_._peg_._1021 or 89059_._4_._peg_._1038 or 89059_._4_._peg_._106 or 89059_._4_._peg_._1471 or 89059_._4_._peg_._2865 or 89059_._4_._peg_._2866 or 89059_._4_._peg_._832

156. D-glucose aldose-ketose-isomerase, EC 5.3.1.5
   D-Glucose <-> D-Fructose  (cytosol)
   Genes: 89059_._4_._peg_._2067

157. ATP:D-fructose 6-phosphotransferase, EC 2.7.1.1, 2.7.1.4
   ATP + D-Fructose <-> ADP + H+ + D-fructose-6-phosphate  (cytosol)
   Genes: 89059_._4_._peg_._1608 or 89059_._4_._peg_._831

158. ITP:D-fructose-6-phosphate 1-phosphotransferase, EC 2.7.1.11
   ITP + D-fructose-6-phosphate <-> H+ + IDP + D-fructose-1,6-bisphosphate  (cytosol)
   Genes: 89059_._4_._peg_._1164 or 89059_._4_._peg_._2830 or 89059_._4_._peg_._2932

159. UTP:D-fructose-6-phosphate 1-phosphotransferase, EC 2.7.1.11
   UTP + D-fructose-6-phosphate <-> UDP + H+ + D-fructose-1,6-bisphosphate  (cytosol)
   Genes: 89059_._4_._peg_._1164 or 89059_._4_._peg_._2830 or 89059_._4_._peg_._2932

160. ADP:D-fructose-6-phosphate 1-phosphotransferase, EC 2.7.1.146
   ADP + D-fructose-6-phosphate <-> AMP + 2 H+ + D-fructose-1,6-bisphosphate  (cytosol)
   Genes: 89059_._4_._peg_._2028

161. CTP:D-fructose-6-phosphate 1-phosphotransferase, EC 2.7.1.11
   CTP + D-fructose-6-phosphate <-> H+ + CDP + D-fructose-1,6-bisphosphate  (cytosol)
   Genes: 89059_._4_._peg_._1164 or 89059_._4_._peg_._2830 or 89059_._4_._peg_._2932

162. D-Mannitol-1-phosphate:NAD+ 5-oxidoreductase, EC 1.1.1.17
   NAD + D-mannitol-1-phosphate <-> NADH + H+ + D-fructose-6-phosphate  (cytosol)
   Genes: 89059_._4_._peg_._1625 or 89059_._4_._peg_._1625

163. D-mannose-6-phosphate aldose-ketose-isomerase, EC 5.3.1.8
   D-mannose-6-phosphate <-> D-fructose-6-phosphate  (cytosol)
   Genes: 89059_._4_._peg_._1554

164. D-glucose-6-phosphate aldose-ketose-isomerase, EC 5.3.1.9
   D-glucose-6-phosphate <-> D-fructose-6-phosphate  (cytosol)
   Genes: 89059_._4_._peg_._2067

165. Maltodextrin glucosidase (maltoheptaose)
   H2O + Maltoheptaose <-> D-Glucose + Maltohexaose  (cytosol)
   Genes: 89059_._4_._peg_._1021 or 89059_._4_._peg_._1038 or 89059_._4_._peg_._106 or 89059_._4_._peg_._1471 or 89059_._4_._peg_._2865 or 89059_._4_._peg_._2866 or 89059_._4_._peg_._832

166. Gal-beta1->3GalNAc-beta1->4Gal-beta1->4Glc-beta1->1'Cer galactohydrolase, EC 3.2.1.23
   H2O + GA1 <-> Galactose + GA2  (cytosol)
   Genes: 89059_._4_._peg_._2477

167. ATP:nucleoside-phosphate phosphotransferase, EC 2.7.4.4
   ATP + Nucleoside phosphate <-> ADP + NDP  (cytosol)
   Genes: 89059_._4_._peg_._2184

168. L-Serine hydro-lyase (adding homocysteine), EC 4.2.1.22
   L-Serine + Homocysteine <-> H2O + Cystathionine  (cytosol)
   Genes: (89059_._4_._peg_._1714 or 89059_._4_._peg_._2568) or (89059_._4_._peg_._1714 or 89059_._4_._peg_._2568)

169. CDP-diacylglycerol synthetase (n-C14:1), EC 2.7.7.41
   CTP + 1,2-ditetradec-7-enoyl-sn-glycerol 3-phosphate <-> PPi + H+ + CDP-1,2-ditetradec-7-enoylglycerol  (cytosol)
   Genes: 89059_._4_._peg_._2214

170. NADH dehydrogenase (menaquinone-8 & 0 protons), EC 1.6.5.3
   NADH + H+ + Menaquinone 8 -> NAD + Menaquinol 8  (cytosol)
   Genes: 89059_._4_._peg_._1120

171. quinone reductase, EC 1.6.5.2, 1.6.5.3
   NADH + H+ + 2-Demethylmenaquinone 8 -> NAD + 2-Demethylmenaquinol 8  (cytosol)
   Genes: 89059_._4_._peg_._1120

172. Spermidine acetyltransferase (N8), EC 2.3.1.57
   Acetyl-CoA + Spermidine -> CoA + H+ + N8-Acetylspermidine  (cytosol)
   Genes: 89059_._4_._peg_._2008

173. rxn03185, EC 2.4.99.8
   CMP-N-acetylneuraminate + GD1a <-> CMP + H+ + GT1b  (cytosol)
   Genes: 89059_._4_._peg_._2327

174. rxn02687, EC 1.1.1.379, 1.2.1.-
   NAD + (R)-Mandelate <-> NADH + H+ + Benzoylformate  (cytosol)
   Genes: 89059_._4_._peg_._492

175. ATP:sedoheptulose 1-phosphotransferase, EC 2.7.1.3
   ATP + Volemulose <-> ADP + Sedoheptulose 1-phosphate  (cytosol)
   Genes: 89059_._4_._peg_._2037

176. reduced-riboflavin:NAD+ oxidoreductase, EC 1.5.1.30, 1.5.1.41
   NADH + 2 H+ + Riboflavin <-> NAD + Reduced riboflavin  (cytosol)
   Genes: 89059_._4_._peg_._2330 or 89059_._4_._peg_._963

177. 2-Acetolactate carboxy-lyase, EC 4.1.1.5
   H+ + ALCTT -> CO2 + ACTN  (cytosol)
   Genes: 89059_._4_._peg_._2084

178. NAD kinase (dTTP), EC 2.7.1.23
   NAD + TTP <-> NADP + H+ + dTDP  (cytosol)
   Genes: 89059_._4_._peg_._2248

179. methionyl aminopeptidase
   H2O + gly-pro-L -> Glycine + L-Proline  (cytosol)
   Genes: (89059_._4_._peg_._2734 or 89059_._4_._peg_._586) or (89059_._4_._peg_._2334 or 89059_._4_._peg_._2335)

180. isotetradecanoyl-phosphatidate cytidylyltransferase, EC 2.7.7.41
   CTP + 1,2-diisotetradecanoyl-sn-glycerol 3-phosphate <-> PPi + H+ + CDP-1,2-diisotetradecanoylglycerol  (cytosol)
   Genes: 89059_._4_._peg_._2214

181. lactate oxidation, EC 1.1.2.3
   L-Lactate + Ubiquinone-8 -> Pyruvate + Ubiquinol-8  (cytosol)
   Genes: 89059_._4_._peg_._101 or 89059_._4_._peg_._978

182. 2-Acetolactate pyruvate-lyase (carboxylating), EC 2.2.1.6
   TPP + ALCTT <-> Pyruvate + 2-Hydroxyethyl-ThPP  (cytosol)
   Genes: 89059_._4_._peg_._2083

183. menaquinone biosynthesis protein-related, EC 2.5.1.64, 4.1.1.71, 4.1.3.-
   CO2 + Pyruvate + SHCHC -> 2-Oxoglutarate + H+ + Isochorismate  (cytosol)

184. 2-oxoglutarate:[dihydrolipoyllysine-residue succinyltransferase]-lipoyllysine 2-oxidoreductase (decarboxylating, acceptor-succinylating), EC 1.2.4.2
   2-Oxoglutarate + H+ + Lipoamide <-> CO2 + S-Succinyldihydrolipoamide  (cytosol)
   Genes: 89059_._4_._peg_._39

185. N-Methyl-2-oxoglutaramate methylamidohydrolase, EC 3.5.1.36
   H2O + N-Methyl-2-oxoglutaramate <-> 2-Oxoglutarate + Methanamine  (cytosol)
   Genes: 89059_._4_._peg_._2358

186. N-Methylhexanamide amidohydrolase, EC 3.5.1.39
   H2O + N-Methylhexanamide <-> Methanamine + Hexanoate  (cytosol)
   Genes: 89059_._4_._peg_._1775

187. Biuret amidohydrolase, EC 3.5.1.84
   H2O + H+ + Biuret <-> CO2 + NH3 + Urea  (cytosol)
   Genes: 89059_._4_._peg_._748

188. 14-methyl-trans-pentadec-2-enoyl-ACP:NAD+ oxidoreductase (A-specific), EC 1.3.1.0
   NADH + H+ + 14-methyl-trans-pentadec-2-enoyl-ACP -> NAD + 14-methyl-pentadecanoyl-ACP  (cytosol)
   Genes: 89059_._4_._peg_._2897

189. Undecaprenyl-diphospho-N-acetylmuramoyl-(N-acetylglucosamine)-, EC 6.3.1.2
   ATP + NH3 + Undecaprenyl-diphospho-N-acetylmuramoyl-(N-acetylglucosamine)-L-alanyl-D-glutamyl-L-lysyl-D-alanyl-D-alanine -> ADP + Phosphate + H+ + Undecaprenyl-diphospho-N-acetylmuramoyl-(N-acetylglucosamine)-L-alanyl-D-glutaminyl-L-lysyl-D-alanyl-D-alanine  (cytosol)
   Genes: 89059_._4_._peg_._2181

190. 10-methyl-trans-undec-2-enoyl-ACP:NAD+ oxidoreductase (A-specific), EC 1.3.1.0
   NADH + H+ + 10-methyl-trans-undec-2-enoyl-ACP -> NAD + 10-methyl-undecanoyl-ACP  (cytosol)
   Genes: 89059_._4_._peg_._2897

191. 10-methyl-undecanoyl-ACP:malonyl-[acyl-carrier-protein] C-acyltransferase (decarboxylating), EC 2.3.1.0
   Malonyl-acyl-carrierprotein- + 10-methyl-undecanoyl-ACP -> CO2 + ACP + 12-methyl-3-oxo-tridecanoyl-ACP  (cytosol)
   Genes: (89059_._4_._peg_._2276 or 89059_._4_._peg_._2886) and 89059_._4_._peg_._2891

192. 6-methyl-trans-hept-2-enoyl-ACP:NAD+ oxidoreductase (A-specific), EC 1.3.1.0
   NADH + H+ + 6-methyl-trans-hept-2-enoyl-ACP -> NAD + 6-methyl-heptanoyl-ACP  (cytosol)
   Genes: 89059_._4_._peg_._2897

193. 6-methyl-heptanoyl-ACP:malonyl-[acyl-carrier-protein] C-acyltransferase (decarboxylating), EC 2.3.1.0
   Malonyl-acyl-carrierprotein- + 6-methyl-heptanoyl-ACP -> CO2 + ACP + 8-methyl-3-oxo-nonanoyl-ACP  (cytosol)
   Genes: (89059_._4_._peg_._2276 or 89059_._4_._peg_._2886) and 89059_._4_._peg_._2891

194. guanylate kinase (GMP:dATP)
   H+ + dATP + GMP <-> GDP + dADP  (cytosol)
   Genes: 89059_._4_._peg_._2184

195. rxn03282, EC 1.1.1.1
   NAD + 5beta-Cholestane-3alpha,7alpha,26-triol <-> NADH + H+ + 3alpha,7alpha-Dihydroxy-5beta-cholestan-26-al  (cytosol)
   Genes: 89059_._4_._peg_._1256 or 89059_._4_._peg_._1257 or 89059_._4_._peg_._135 or 89059_._4_._peg_._469

196. Isomaltose 6-alpha-D-glucanohydrolase, EC 3.2.1.10
   H2O + Brachiose -> 2 D-Glucose  (cytosol)
   Genes: 89059_._4_._peg_._1021 or 89059_._4_._peg_._1038 or 89059_._4_._peg_._106 or 89059_._4_._peg_._1471 or 89059_._4_._peg_._2865 or 89059_._4_._peg_._2866 or 89059_._4_._peg_._832

197. RNA transcription
   -> RNA transcription  (cytosol)
   Genes: 89059_._4_._peg_._1352 and 89059_._4_._peg_._1768 and 89059_._4_._peg_._2099 and 89059_._4_._peg_._2100 and 89059_._4_._peg_._220 and 89059_._4_._peg_._2201 and 89059_._4_._peg_._221 and 89059_._4_._peg_._2219 and 89059_._4_._peg_._2463

198. CDP-diacylglycerol synthetase (n-C12:0), EC 2.7.7.41
   CTP + 1,2-didodecanoyl-sn-glycerol 3-phosphate <-> PPi + H+ + CDP-1,2-didodecanoylglycerol  (cytosol)
   Genes: 89059_._4_._peg_._2214

199. alpha-D-Hexose 1-phosphate 1,6-phosphomutase, EC 5.4.2.2
   alpha-D-Hexose 1-phosphate <-> alpha-D-Hexose 6-phosphate  (cytosol)
   Genes: 89059_._4_._peg_._1036

200. aldehyde dehydrogenase (aminoacetaldehyde, NAD)
   H2O + NAD + Aminoacetaldehyde -> NADH + Glycine + 2 H+  (cytosol)
   Genes: 89059_._4_._peg_._2802

201. formaldehyde:NAD+ oxidoreductase (mycothiol-formylating), EC 1.2.1.-, 1.2.1.66
   NAD + Formaldehyde + Mycothiol <-> NADH + H+ + S-Formylmycothiol  (cytosol)
   Genes: 89059_._4_._peg_._492

202. aminopeptidase, EC 3.4.13.18
   H2O + Ala-Leu -> L-Alanine + L-Leucine  (cytosol)
   Genes: (89059_._4_._peg_._2734 or 89059_._4_._peg_._586) or (89059_._4_._peg_._2334 or 89059_._4_._peg_._2335)

203. Secondary_alcohol:NAD+ oxidoreductase, EC 1.1.1.1
   NAD + Secondary alcohol <-> NADH + H+ + Ketone  (cytosol)
   Genes: 89059_._4_._peg_._1256 or 89059_._4_._peg_._1257 or 89059_._4_._peg_._135 or 89059_._4_._peg_._469

204. Protein biosynthesis
   -> Protein biosynthesis  (cytosol)
   Genes: (89059_._4_._peg_._1364 or 89059_._4_._peg_._1713) and (89059_._4_._peg_._1818 or 89059_._4_._peg_._2173) and 89059_._4_._peg_._1265 and 89059_._4_._peg_._1269 and 89059_._4_._peg_._1286 and 89059_._4_._peg_._1296 and 89059_._4_._peg_._1297 and 89059_._4_._peg_._1299 and 89059_._4_._peg_._1345 and 89059_._4_._peg_._1346 and 89059_._4_._peg_._1351 and 89059_._4_._peg_._1353 and 89059_._4_._peg_._1354 and 89059_._4_._peg_._1358 and 89059_._4_._peg_._1359 and 89059_._4_._peg_._1360 and 89059_._4_._peg_._1361 and 89059_._4_._peg_._1362 and 89059_._4_._peg_._1363 and 89059_._4_._peg_._1365 and 89059_._4_._peg_._1366 and 89059_._4_._peg_._1367 and 89059_._4_._peg_._1368 and 89059_._4_._peg_._1369 and 89059_._4_._peg_._1370 and 89059_._4_._peg_._1371 and 89059_._4_._peg_._1372 and 89059_._4_._peg_._1373 and 89059_._4_._peg_._1374 and 89059_._4_._peg_._1375 and 89059_._4_._peg_._1376 and 89059_._4_._peg_._1377 and 89059_._4_._peg_._1378 and 89059_._4_._peg_._1381 and 89059_._4_._peg_._1382 and 89059_._4_._peg_._1411 and 89059_._4_._peg_._1430 and 89059_._4_._peg_._1441 and 89059_._4_._peg_._1448 and 89059_._4_._peg_._1675 and 89059_._4_._peg_._1681 and 89059_._4_._peg_._1729 and 89059_._4_._peg_._1730 and 89059_._4_._peg_._1772 and 89059_._4_._peg_._1773 and 89059_._4_._peg_._1796 and 89059_._4_._peg_._1813 and 89059_._4_._peg_._1814 and 89059_._4_._peg_._1822 and 89059_._4_._peg_._1823 and 89059_._4_._peg_._1937 and 89059_._4_._peg_._1938 and 89059_._4_._peg_._1939 and 89059_._4_._peg_._2086 and 89059_._4_._peg_._2188 and 89059_._4_._peg_._2195 and 89059_._4_._peg_._2206 and 89059_._4_._peg_._2210 and 89059_._4_._peg_._2299 and 89059_._4_._peg_._2316 and 89059_._4_._peg_._2336 and 89059_._4_._peg_._2338 and 89059_._4_._peg_._2464 and 89059_._4_._peg_._2471 and 89059_._4_._peg_._2473 and 89059_._4_._peg_._2490 and 89059_._4_._peg_._2544 and 89059_._4_._peg_._2589 and 89059_._4_._peg_._495 and 89059_._4_._peg_._497 and 89059_._4_._peg_._517 and 89059_._4_._peg_._522 and 89059_._4_._peg_._523 and 89059_._4_._peg_._766

205. aldehyde dehydrogenase (glyoxylate, NAD)
   H2O + NAD + Glyoxalate <-> NADH + 2 H+ + Oxalate  (cytosol)
   Genes: 89059_._4_._peg_._2802

206. CDP-diacylglycerol synthetase (n-C16:1), EC 2.7.7.41
   CTP + 1,2-dihexadec-9-enoyl-sn-glycerol 3-phosphate <-> PPi + H+ + CDP-1,2-dihexadec-9-enoylglycerol  (cytosol)
   Genes: 89059_._4_._peg_._2214

207. anteisopentadecanoyl-phosphatidate cytidylyltransferase, EC 2.7.7.41
   CTP + 1,2-dianteisopentadecanoyl-sn-glycerol 3-phosphate <-> PPi + H+ + CDP-1,2-dianteisopentadecanoylglycerol  (cytosol)
   Genes: 89059_._4_._peg_._2214

208. Maltodextrin glucosidase (dextrin)
   5 H2O + Dextrin -> 6 D-Glucose  (cytosol)
   Genes: 89059_._4_._peg_._1021 or 89059_._4_._peg_._1038 or 89059_._4_._peg_._106 or 89059_._4_._peg_._1471 or 89059_._4_._peg_._2865 or 89059_._4_._peg_._2866 or 89059_._4_._peg_._832

209. UDPglucosamine 4-epimerase, EC 5.1.3.16
   UDP-glucosamine <-> UDP-galactosamine  (cytosol)
   Genes: 89059_._4_._peg_._150 or 89059_._4_._peg_._2348

210. Arbutin 6-phosphate glucohydrolase, EC 3.2.1.86
   H2O + Arbutin-6P <-> D-glucose-6-phosphate + Quinol  (cytosol)
   Genes: 89059_._4_._peg_._787 or 89059_._4_._peg_._909 or 89059_._4_._peg_._918 or 89059_._4_._peg_._931

211. 6-phospho-beta-glucosidase
   H2O + Salicin-6P -> D-glucose-6-phosphate + Saligenin  (cytosol)
   Genes: 89059_._4_._peg_._787 or 89059_._4_._peg_._909 or 89059_._4_._peg_._918 or 89059_._4_._peg_._931

212. ATP:erythritol 4-phosphotransferase, EC 2.7.1.27
   ATP + Phycite <-> ADP + D-Erythritol 4-phosphate  (cytosol)
   Genes: 89059_._4_._peg_._179 or 89059_._4_._peg_._2106

213. 3-Oxooctodecanoyl-ACP:malonyl-[acyl-carrier-protein] C-acyltransferase (decarboxylating), EC 2.3.1.0
   hexadecanoyl-acp + Malonyl-acyl-carrierprotein- -> CO2 + ACP + 3-Oxooctodecanoyl-ACP  (cytosol)
   Genes: (89059_._4_._peg_._2276 or 89059_._4_._peg_._2886) and 89059_._4_._peg_._2891

214. rxn04132
   H2O + 5-Hydroxyisourate -> CO2 + H+ + (R)-Allantoin  (cytosol)

215. L-Lactate dehydrogenase (menaquinone), EC 1.1.2.3
   L-Lactate + Menaquinone 8 -> Pyruvate + Menaquinol 8  (cytosol)
   Genes: 89059_._4_._peg_._101 or 89059_._4_._peg_._978

216. ATP:protein-L-histidine N(pi)-phosphotransferase, EC 2.7.13.1
   ATP + Protein histidine <-> ADP + H+ + Protein N-pros-phosphohistidine  (cytosol)
   Genes: 89059_._4_._peg_._2461 or 89059_._4_._peg_._2832

217. L-Serine hydro-lyase (adding homocysteine), EC 4.2.1.22
   L-Serine + Selenohomocysteine <-> H2O + Selenocystathionine  (cytosol)
   Genes: 89059_._4_._peg_._1714 or 89059_._4_._peg_._2568

218. CDP-diacylglycerol synthetase (n-C18:1), EC 2.7.7.41
   CTP + 1,2-dioctadec-11-enoyl-sn-glycerol 3-phosphate <-> PPi + H+ + CDP-1,2-dioctadec-11-enoylglycerol  (cytosol)
   Genes: 89059_._4_._peg_._2214

219. rxn06750, EC 2.4.99.8
   CMP-N-acetylneuraminate + GM2 <-> CMP + H+ + GD2  (cytosol)
   Genes: 89059_._4_._peg_._2327

220. CDP-diacylglycerol synthetase (n-C16:0), EC 2.7.7.41
   CTP + 1,2-dihexadecanoyl-sn-glycerol 3-phosphate <-> PPi + H+ + CDP-1,2-dihexadecanoylglycerol  (cytosol)
   Genes: 89059_._4_._peg_._2214

221. 4-methyl-trans-pent-2-enoyl-ACP:NAD+ oxidoreductase (A-specific), EC 1.3.1.0
   NADH + H+ + 4-methyl-trans-pent-2-enoyl-ACP -> NAD + 4-methyl-pentanoyl-ACP  (cytosol)
   Genes: 89059_._4_._peg_._2897

222. 4-methyl-pentanoyl-ACP:malonyl-[acyl-carrier-protein] C-acyltransferase (decarboxylating), EC 2.3.1.0
   Malonyl-acyl-carrierprotein- + 4-methyl-pentanoyl-ACP -> CO2 + ACP + 6-methyl-3-oxo-heptanoyl-ACP  (cytosol)
   Genes: (89059_._4_._peg_._2276 or 89059_._4_._peg_._2886) and 89059_._4_._peg_._2891

223. 12-methyl-trans-tridec-2-enoyl-ACP:NAD+ oxidoreductase (A-specific), EC 1.3.1.0
   NADH + H+ + 12-methyl-trans-tridec-2-enoyl-ACP -> NAD + 12-methyl-tridecanoyl-ACP  (cytosol)
   Genes: 89059_._4_._peg_._2897

224. 12-methyl-tridecanoyl-ACP:malonyl-[acyl-carrier-protein] C-acyltransferase (decarboxylating), EC 2.3.1.0
   Malonyl-acyl-carrierprotein- + 12-methyl-tridecanoyl-ACP -> CO2 + ACP + 14-methyl-3-oxo-pentadecanoyl-ACP  (cytosol)
   Genes: (89059_._4_._peg_._2276 or 89059_._4_._peg_._2886) and 89059_._4_._peg_._2891

225. [Protein]-L-serine epimerase, EC 5.1.1.16
   Protein serine <-> [Protein]-D-serine  (cytosol)
   Genes: 89059_._4_._peg_._399

226. ADP:D-ribose-5-phosphate adenylyltransferase, EC 2.7.7.35
   ADP + ribose-5-phosphate <-> Phosphate + ADPribose  (cytosol)
   Genes: 89059_._4_._peg_._2816

227. CMP-N-acetylneuraminate:alpha-N-acetylneuraminyl-2,3-beta-D-galactoside alpha-2,8-N-acetylneuraminyltransferase, EC 2.4.99.8
   CMP-N-acetylneuraminate + alpha-N-Acetylneuraminyl-2,3-beta-D-galactosyl-R <-> CMP + H+ + alpha-N-Acetylneuraminyl-2,8-alpha-N-acetylneuraminyl-2,3-beta-D- galactosyl-R  (cytosol)
   Genes: 89059_._4_._peg_._2327

228. Lysolecithin 2,3-acylmutase, EC 5.4.1.1
   3-Lysolecithin <-> 2-Lysolecithin  (cytosol)
   Genes: 89059_._4_._peg_._12 or 89059_._4_._peg_._2790

229. isopentadecanoyl-phosphatidate cytidylyltransferase, EC 2.7.7.41
   CTP + 1,2-diisopentadecanoyl-sn-glycerol 3-phosphate <-> PPi + H+ + CDP-1,2-diisopentadecanoylglycerol  (cytosol)
   Genes: 89059_._4_._peg_._2214

230. 3-Hydroxy-2-methylpropanoate:NAD+ oxidoreductase, EC 1.1.1.31
   NAD + 3-Hydroxyisobutyrate <-> NADH + H+ + 3-Oxo-2-methylpropanoate  (cytosol)
   Genes: 89059_._4_._peg_._1980

231. Dihydrolipoamide:NAD+ oxidoreductase, EC 1.8.1.4
   NAD + Dihydrolipoamide <-> NADH + H+ + Lipoamide  (cytosol)
   Genes: 89059_._4_._peg_._1009

232. glucosyltransferase III (LPS core synthesis)
   UDP-glucose + glucosyl-galactosyl-glucosyl-inner core oligosaccharide lipid A <-> UDP + glucosyl-glucosyl-galactosyl-glucosyl-inner core oligosaccharide lipid A  (cytosol)
   Genes: 89059_._4_._peg_._1104

233. 6-phospho-beta-D-glucosyl-(1->4)-D-glucose 6-phosphoglucohydrolase, EC 3.2.1.86
   H2O + cellobiose 6-phoshate -> D-Glucose + D-glucose-6-phosphate  (cytosol)
   Genes: (89059_._4_._peg_._787 or 89059_._4_._peg_._909 or 89059_._4_._peg_._918 or 89059_._4_._peg_._931) or (89059_._4_._peg_._787 or 89059_._4_._peg_._909 or 89059_._4_._peg_._918 or 89059_._4_._peg_._931)

234. 8-methyl-trans-non-2-enoyl-ACP:NAD+ oxidoreductase (A-specific), EC 1.3.1.0
   NADH + H+ + 8-methyl-trans-non-2-enoyl-ACP -> NAD + 8-methyl-nonanoyl-ACP  (cytosol)
   Genes: 89059_._4_._peg_._2897

235. 8-methyl-nonanoyl-ACP:malonyl-[acyl-carrier-protein] C-acyltransferase (decarboxylating), EC 2.3.1.0
   Malonyl-acyl-carrierprotein- + 8-methyl-nonanoyl-ACP -> CO2 + ACP + 10-methyl-3-oxo-undecanoyl-ACP  (cytosol)
   Genes: (89059_._4_._peg_._2276 or 89059_._4_._peg_._2886) and 89059_._4_._peg_._2891

236. Undecaprenyl-diphospho-N-acetylmuramoyl-(N-acetylglucosamine)-, EC 6.3.1.2
   ATP + NH3 + Undecaprenyl-diphospho-N-acetylmuramoyl--N-acetylglucosamine-L-ala-D-glu-meso-2-6-diaminopimeloyl-D-ala-D-ala -> ADP + Phosphate + H+ + Undecaprenyl-diphospho-N-acetylmuramoyl-(N-acetylglucosamine)-L-alanyl-D-glutaminyl-meso-2,6-diaminopimeloyl-D-alanyl-D-alanine  (cytosol)
   Genes: 89059_._4_._peg_._2181

237. CDP-glycerol:poly(glycerophosphate) glycerophosphotransferase, EC 2.7.8.12
   45 CDPglycerol + N-Acetyl-beta-D-mannosaminyl-1,4-N-acetyl-D- glucosaminyldiphosphoundecaprenol <-> 45 CMP + 45 H+ + Prenol-45n teichoic acid  (cytosol)
   Genes: 89059_._4_._peg_._1054 or 89059_._4_._peg_._2170

238. D-alanine-poly(phosphoribitol) ligase, EC 6.1.1.13
   45 ATP + 45 D-Alanine + Prenol-45n teichoic acid -> 45 PPi + 45 AMP + 90 H+ + Prenol-45n teichoic acid-alanine substituted  (cytosol)

239. Poly(glycerol-phosphate) alpha-glucosyltransferase, EC 2.4.1.52
   45 UDP-glucose + Prenol-45n teichoic acid -> 45 UDP + Prenol-45n teichoic acid-glucose substituted  (cytosol)

240. adenylate kinase (Inorganic triphosphate)
   AMP + Triphosphate <-> ADP + PPi  (cytosol)
   Genes: 89059_._4_._peg_._1356

241. rxn04133
   H2O + 5-Hydroxyisourate -> CO2 + H+ + Allantoin  (cytosol)

242. hydrogen peroxide reductase (thioredoxin), EC 1.11.1.-
   H2O2 + trdrd -> 2 H2O + trdox  (cytosol)
   Genes: Thioredoxin or Thioredoxin or Thioredoxin or Thioredoxin

243. trans-Octodec-2-enoyl-ACP:NAD+ oxidoreductase (A-specific), EC 1.3.1.0
   NADH + H+ + trans-Octodec-2-enoyl-ACP -> NAD + Octodecanoyl-ACP  (cytosol)
   Genes: 89059_._4_._peg_._2897

244. rxn06759, EC 2.4.99.8
   CMP-N-acetylneuraminate + GM1 <-> CMP + H+ + GD1b  (cytosol)
   Genes: 89059_._4_._peg_._2327

245. CDP-diacylglycerol synthetase (n-C14:0), EC 2.7.7.41
   CTP + 1,2-ditetradecanoyl-sn-glycerol 3-phosphate <-> PPi + H+ + CDP-1,2-ditetradecanoylglycerol  (cytosol)
   Genes: 89059_._4_._peg_._2214

246. 2-octaprenylphenol hydroxylase
   O2 + 2 2-Octaprenylphenol -> 2 2-Octaprenyl-6-hydroxyphenol  (cytosol)

247. TECA4S
   H2O + 30 UDP-glucose + 30 UDP-N-acetyl-D-galactosamine -> 30 UDP + 30 H+ + 30 UMP + tcam  (cytosol)

248. Lysophospholipase L2 (2-acylglycerophosphoglycerol, n-C18:0), EC 3.1.1.5
   H+ + ocdca + Glycerophosphoglycerol -> H2O + 2-Acyl-sn-glycero-3-phosphoglycerol octadecanoyl  (cytosol)

249. Phospholipase A1 (phosphatidylglycerol, n-C18:0) (periplasm), EC 3.1.1.32
   H+ + ocdca + 2-Acyl-sn-glycero-3-phosphoglycerol octadecanoyl -> H2O + Phosphatidylglycerol dioctadecanoyl  (cytosol)

250. stearoyl-cardiolipin synthase
   2 Phosphatidylglycerol dioctadecanoyl -> Glycerol + Stearoylcardiolipin (B. subtilis)  (cytosol)

251. 2-octaprenyl-6-methoxyphenol hydroxylase
   O2 + 2-Octaprenyl-6-methoxyphenol -> H2O + 2-Octaprenyl-6-methoxy-1,4-benzoquinone  (cytosol)

252. Adenosine 3',5'-bisphosphate 3'-phosphohydrolase, EC 3.1.3.7
   H2O + Adenosine 3-5-bisphosphate -> Phosphate + AMP  (cytosol)

253. biotin-carboxyl-carrier-protein:carbon-dioxide ligase (ADP-forming), EC 6.3.4.14
   ATP + H2CO3 + Holo-[carboxylase] <-> ADP + Phosphate + H+ + Carboxybiotin-carboxyl-carrier protein  (cytosol)
   Genes: 89059_._4_._peg_._1873 and 89059_._4_._peg_._2892 and 89059_._4_._peg_._2894

254. Acetyl-CoA:carbon-dioxide ligase (ADP-forming), EC 6.4.1.2
   Acetyl-CoA + Carboxybiotin-carboxyl-carrier protein -> Malonyl-CoA + Holo-[carboxylase]  (cytosol)
   Genes: 89059_._4_._peg_._2895 and 89059_._4_._peg_._2896

255. S-Adenosyl-L-methionine:unsaturated-phospholipid methyltransferase (methenylating), EC 2.1.1.16
   S-Adenosyl-L-methionine + Phospholipid olefinic fatty acid <-> S-Adenosyl-homocysteine + H+ + Phospholipid methylene fatty acid  (cytosol)
   Genes: 89059_._4_._peg_._257

256. S-adenosylmethione:2-demthylmenaquinone methyltransferase (menaquinone 7)
   S-Adenosyl-homocysteine + H+ + Menaquinone 7 -> S-Adenosyl-L-methionine + 2dmmq7  (cytosol)

257. 1,4-dihydroxy-2-naphthoate octaprenyltransferase
   NADH + CO2 + PPi + H+ + 2dmmq7 -> NAD + 1-4-Dihydroxy-2-naphthoate + all-trans-Heptaprenyl diphosphate  (cytosol)

258. rxn12008, EC 2.5.1.-
   Isopentenyldiphosphate + all-trans-Heptaprenyl diphosphate -> PPi + H+ + Farnesylfarnesylgeraniol  (cytosol)